One subsystem of AGORA2 Salmonella enterica subsp enterica serovar Typhimurium str STm11, a genome-scale metabolic model of Salmonella enterica subsp enterica serovar Typhimurium str STm11, version 2.01: 8 reactions and 6 genes.

- N-Acetyl-D-galactosaminyl-1,4-beta-N-acetylneuraminyl-2,3-alpha-D- galactosyl-1,4-beta-D-glucosylceramide + H2O <=> N-acetylneuraminate + GA2 in the cytosol. N-Acetyl-D-galactosaminyl-(N-acetylneuraminyl)-D-galactosyl-D-glucosylceramide Hydrolase, encoded by B579_RS37915 or WP_000871560.1.
- beta-D-Galactosyl-1,4-beta-D-glucosylceramide + N-acetylneuraminate <=> alpha-N-acetylneuraminosyl-(2->3)-beta-D-galactosyl-(1->4)-beta-D-glucosylceramide(1-) + H2O in the cytosol. (N-Acetylneuraminyl)-D-galactosyl-D-glucosylceramide hydrolase, encoded by WP_000871560.1 or B579_RS37915.
- N-acetylneuraminosyl-D-galactosyl-N-acetyl-D-galactosaminyl-(N-acetylneuraminosyl)-D-galactosyl-D-glucosylceramide dianion + H2O => N-acetylneuraminate + ganglioside GM1 in the cytosol. Sialidase, Cytosol (Neu2), encoded by WP_000871560.1 or B579_RS37915.
- H+ + Palmitoyl-CoA (n-C16:0CoA) + L-serine => (2S)-1-hydroxy-3-oxooctadecan-2-aminium + CO2 + CoA in the cytosol. Serine C-Palmitoyltransferase (EC 2.3.1.50), encoded by WP_000149714.1. KEGG R01281; MetaNetX MNXR104347.
- N-methylethanolaminium phosphate(1-) + S-Adenosyl-L-methionine <=> Phosphodimethylethanolamine + S-Adenosyl-L-homocysteine + 2 H+ in the cytosol. S-Adenosyl-L-Methionine:Methylethanolamine Phosphate N-Methyltransferase (EC 2.1.1.103), encoded by WP_000138962.1. KEGG R06868; MetaNetX MNXR105385.
- Phosphodimethylethanolamine + S-Adenosyl-L-methionine <=> S-Adenosyl-L-homocysteine + choline phosphate(1-) in the cytosol. S-Adenosyl-L-Methionine:Phosphodimethylethanolamine N-Methyltransferase (EC 2.1.1.103), encoded by WP_000138962.1. KEGG R06869; MetaNetX MNXR105386.
- H2O + sphingomyelin betaine => choline phosphate(1-) + N-acylsphingosine + H+ in the cytosol. Sphingomyelin Phosphodiesterase (EC 3.1.4.12), encoded by B579_RS36215.
- N-acylsphingosine + Phosphatidylcholine => diglyceride + sphingomyelin betaine in the cytosol. Sphingomyelin Synthase (Homo Sapiens), encoded by WP_000458893.1. MetaNetX MNXR104453.

Genes: B579_RS37915, WP_000871560.1, B579_RS36215, WP_000149714.1, WP_000458893.1, WP_000138962.1

Subsystem: Sphingolipid metabolism